A KEGG organism pathway
Organism: Neisseria meningitidis 510612 (serogroup A) (Prokaryotes > Bacteria > Betaproteobacteria > Neisseria)
The steps and any description are KEGG's general ones. This genome's genes are matched to them by orthology.
Only part of this genome's gene assignments is listed here.

Reactions
- Primary alcohol <=> Aldehyde. Primary alcohol + NAD+ <=> Aldehyde + NADH + H+ (R00623, EC 1.1.1.1). Catalysed by S-(hydroxymethyl)glutathione dehydrogenase / alcohol dehydrogenase: adhC (NMA510612_1678); alcohol dehydrogenase, propanol-preferring: adhA (NMA510612_0818).

This pathway is Fatty acid degradation - Neisseria meningitidis 510612 (serogroup A).
KEGG pathway nmx00071
Class: Metabolism > Lipid metabolism
